Metabolic pathways - Sinocyclocheilus grahami (golden-line barbel) (part 9 of 14)
KEGG pathway sgh01100
Organism: Sinocyclocheilus grahami (golden-line barbel) (Eukaryotes > Animals > Fishes > Cypriniformes)
Projected from a reference pathway through KEGG orthologs, so not all of it need apply to this organism.

## Further reactions
1-(5'-Phosphoribosyl)-5-amino-4-imidazolecarboxamide <=> 5-Amino-4-imidazolecarboxyamide. 1-(5'-Phosphoribosyl)-5-amino-4-imidazolecarboxamide + Diphosphate <=> 5-Amino-4-imidazolecarboxyamide + 5-Phospho-alpha-D-ribose 1-diphosphate (R04378, EC 2.4.2.7). Catalysed by adenine phosphoribosyltransferase: 107561462, 107600354, aprt.
Hypoxanthine <=> Deoxyinosine. Deoxyinosine + Orthophosphate <=> Hypoxanthine + 2-Deoxy-D-ribose 1-phosphate (R02748, EC 2.4.2.1). Catalysed by purine-nucleoside phosphorylase: 107549813, 107552735, 107552818, 107556080, 107559547, pnp5a, 107570765, 107574318, 107577913, pnp6, pnp4b.
IMP <=> Hypoxanthine. IMP + Diphosphate <=> Hypoxanthine + 5-Phospho-alpha-D-ribose 1-diphosphate (R01132, EC 2.4.2.8). Catalysed by hypoxanthine phosphoribosyltransferase: hprt1l, 107560739, 107570646, 107570647, 107601120.
IMP <=> GMP. IMP + Ammonia + NADP+ <=> GMP + NADPH + H+ (R01134, EC 1.7.1.7). Catalysed by GMP reductase: 107555557, gmpr (107584250), 107588154.
Dimethylallyl diphosphate <=> tRNA containing 6-isopentenyladenosine. Dimethylallyl diphosphate + tRNA adenine <=> Diphosphate + tRNA containing 6-isopentenyladenosine (R01122, EC 2.5.1.75). Catalysed by tRNA dimethylallyltransferase: trit1 (107562762), 107584326.
3-Methyl-2-oxobutanoic acid <=> [Dihydrolipoyllysine-residue (2-methylpropanoyl)transferase] S-(2-methylpropanoyl)dihydrolipoyllysine. 3-Methyl-2-oxobutanoic acid + Enzyme N6-(lipoyl)lysine <=> [Dihydrolipoyllysine-residue (2-methylpropanoyl)transferase] S-(2-methylpropanoyl)dihydrolipoyllysine + CO2 (R01701, EC 1.2.4.4). Catalysed by 2-oxoisovalerate dehydrogenase E1 component subunit alpha: 107554504, 107560150; 2-oxoisovalerate dehydrogenase E1 component subunit beta: bckdhb, 107569448.
2-Oxobutanoate <=> 2-(alpha-Hydroxypropyl)thiamine diphosphate. 2-Oxobutanoate + Thiamin diphosphate <=> 2-(alpha-Hydroxypropyl)thiamine diphosphate + CO2 (R10996, EC 1.2.4.4). Catalysed by 2-oxoisovalerate dehydrogenase E1 component subunit alpha: 107554504, 107560150; 2-oxoisovalerate dehydrogenase E1 component subunit beta: bckdhb, 107569448.
2-(alpha-Hydroxypropyl)thiamine diphosphate <=> Enzyme N6-(S-propyldihydrolipoyl)lysine. 2-(alpha-Hydroxypropyl)thiamine diphosphate + Enzyme N6-(lipoyl)lysine <=> Enzyme N6-(S-propyldihydrolipoyl)lysine + Thiamin diphosphate (R10997, EC 1.2.4.4). Catalysed by 2-oxoisovalerate dehydrogenase E1 component subunit alpha: 107554504, 107560150; 2-oxoisovalerate dehydrogenase E1 component subunit beta: bckdhb, 107569448.
(S)-3-Methyl-2-oxopentanoic acid <=> [Dihydrolipoyllysine-residue (2-methylpropanoyl)transferase] S-(2-methylbutanoyl)dihydrolipoyllysine. (S)-3-Methyl-2-oxopentanoic acid + Enzyme N6-(lipoyl)lysine <=> [Dihydrolipoyllysine-residue (2-methylpropanoyl)transferase] S-(2-methylbutanoyl)dihydrolipoyllysine + CO2 (R04225, EC 1.2.4.4). Catalysed by 2-oxoisovalerate dehydrogenase E1 component subunit alpha: 107554504, 107560150; 2-oxoisovalerate dehydrogenase E1 component subunit beta: bckdhb, 107569448.
(S)-2-Methylbutanoyl-CoA <=> [Dihydrolipoyllysine-residue (2-methylpropanoyl)transferase] S-(2-methylbutanoyl)dihydrolipoyllysine. (S)-2-Methylbutanoyl-CoA + Enzyme N6-(dihydrolipoyl)lysine <=> CoA + [Dihydrolipoyllysine-residue (2-methylpropanoyl)transferase] S-(2-methylbutanoyl)dihydrolipoyllysine (R03174, EC 2.3.1.168). Catalysed by 2-oxoisovalerate dehydrogenase E2 component (dihydrolipoyl transacylase): 107588055, dbt, 107593857.
D-Fructose <=> D-Fructose 6-phosphate. ATP + D-Fructose <=> ADP + D-Fructose 6-phosphate (R00760, EC 2.7.1.1). Catalysed by hexokinase: hkdc1, 107563061, 107576813, hk2, 107601780, 107601832.
D-Fructose <=> D-Fructose 1-phosphate. ATP + D-Fructose <=> ADP + D-Fructose 1-phosphate (R00866, EC 2.7.1.3). Catalysed by ketohexokinase: khk (107586608), 107589689.
D-Fructose 1-phosphate <=> Glycerone phosphate. D-Fructose 1-phosphate <=> Glycerone phosphate + D-Glyceraldehyde (R02568, EC 4.1.2.13). Catalysed by fructose-bisphosphate aldolase, class I: aldob, aldoab, 107581735, 107581922, aldoca, 107587231, 107588335.
alpha-D-Glucose <=> beta-D-Glucose (R01602, EC 5.1.3.3). Catalysed by aldose 1-epimerase: galm.
beta-D-Glucose <=> beta-D-Glucose 6-phosphate. ATP + beta-D-Glucose <=> ADP + beta-D-Glucose 6-phosphate (R01600, EC 2.7.1.1, 2.7.1.2). Catalysed by hexokinase: hkdc1, 107563061, 107576813, hk2, 107601780, 107601832; glucokinase: gck, 107554418.
beta-D-Glucose <=> beta-D-Glucose 6-phosphate. beta-D-Glucose + ADP <=> beta-D-Glucose 6-phosphate + AMP (R09086, EC 2.7.1.147). Catalysed by ADP-dependent glucokinase: adpgk, 107569355, adpgk2, 107589623.
alpha-D-Glucose <=> Dextrin. Dextrin + H2O <=> D-Glucose + Dextrin (R01791, EC 3.2.1.3). Catalysed by maltase-glucoamylase: 107572113, si (107600770).
alpha-D-Glucose 6-phosphate <=> alpha-D-Glucose. alpha-D-Glucose 6-phosphate + H2O <=> alpha-D-Glucose + Orthophosphate (R01788, EC 3.1.3.9). Catalysed by glucose-6-phosphatase: 107554093, 107557356, g6pc3 (107562003), 107576913, g6pc1b (107582985), g6pc1a.1 (107598610).
(Man)1 (Ser/Thr)1 <=> (GlcNAc)1 (Man)1 (Ser/Thr)1. UDP-N-acetyl-D-glucosamine + G13027 <=> UDP + G13026 (R07619, EC 2.4.1.-). Catalysed by beta-1,2-N-acetylglucosaminyltransferase: pomgnt1 (107556992), 107594636.
(GlcNAc)1 (Man)1 (Ser/Thr)1 <=> (GlcNAc)2 (Man)1 (Ser/Thr)1. UDP-N-acetyl-D-glucosamine + G13026 <=> UDP + G13028 (R07621, EC 2.4.1.-). Catalysed by mannosyl alpha-1,6-glycoprotein beta-1,6-N-acetyl-glucosaminyltransferase, isozyme B: mgat5b.
CTP <=> CMP. CTP + H2O <=> CMP + Diphosphate (R00515, EC 3.6.1.9, 3.6.1.-). Catalysed by ectonucleotide pyrophosphatase/phosphodiesterase family member 1/3: enpp1, 107562320; putative bifunctional nucleoside triphosphate pyrophosphatase / methyltransferase: asmtl (107597490).
CMP <=> Cytidine. CMP + H2O <=> Cytidine + Orthophosphate (R00511, EC 3.1.3.5, 3.1.3.91). Catalysed by 5'-nucleotidase: 107549276, 107549510, nt5c2l1, 107556379, 107565201, 107567439, 107568788, 107578431, 107585323, 107585516, nt5c1ab, 107588591, 107588705, nt5m, 107602759; 5'-nucleotidase: nt5e, 107562347; 7-methylguanosine nucleotidase: 107551731, 107563343, 107581689.
Cytidine <=> Uridine. Cytidine + H2O <=> Uridine + Ammonia (R01878, EC 3.5.4.5). Catalysed by cytidine deaminase: 107555991, 107563138, 107563140, 107563141, 107572847, 107574529, 107597094, 107599502.
Malonate <=> Malonyl-CoA. ATP + Malonate + CoA <=> AMP + Diphosphate + Malonyl-CoA (R12300, EC 6.2.1.76, 6.2.1.-). Catalysed by malonyl-CoA/methylmalonyl-CoA synthetase: 107561460.
Uracil <=> Pseudouridine 5'-phosphate. Uracil + D-Ribose 5-phosphate <=> Pseudouridine 5'-phosphate + H2O (R01055, EC 4.2.1.70). Catalysed by pseudouridylate synthase / pseudouridine kinase: 107590813.
CMP <=> Cytidine. ATP + Cytidine <=> ADP + CMP (R00513, EC 2.7.1.48). Catalysed by uridine kinase: 107549113, uckl1a (107549990), 107560789, 107570870, uck1 (107585643), 107585889, 107593786, 107593787, 107598092, 107599365, uckl1b (107601315), 107602209.
CMP <=> Cytidine. UTP + Cytidine <=> UDP + CMP (R00516). Catalysed by uridine kinase: 107549113, uckl1a, 107560789, 107570870, uck1, 107585889, 107593786, 107593787, 107598092, 107599365, uckl1b, 107602209.
CMP <=> Cytidine. GTP + Cytidine <=> GDP + CMP (R00517, EC 2.7.1.48). Catalysed by uridine kinase: 107549113, uckl1a, 107560789, 107570870, uck1, 107585889, 107593786, 107593787, 107598092, 107599365, uckl1b, 107602209.
CMP <=> Cytidine. dATP + Cytidine <=> dADP + CMP (R01548). Catalysed by uridine kinase: 107549113, uckl1a, 107560789, 107570870, uck1, 107585889, 107593786, 107593787, 107598092, 107599365, uckl1b, 107602209.
CMP <=> Cytidine. dGTP + Cytidine <=> dGDP + CMP (R02091). Catalysed by uridine kinase: 107549113, uckl1a, 107560789, 107570870, uck1, 107585889, 107593786, 107593787, 107598092, 107599365, uckl1b, 107602209.
CMP <=> Cytidine. dCTP + Cytidine <=> dCDP + CMP (R02371). Catalysed by uridine kinase: 107549113, uckl1a, 107560789, 107570870, uck1, 107585889, 107593786, 107593787, 107598092, 107599365, uckl1b, 107602209.
CMP <=> Cytidine. dUTP + Cytidine <=> dUDP + CMP (R02372). Catalysed by uridine kinase: 107549113, uckl1a, 107560789, 107570870, uck1, 107585889, 107593786, 107593787, 107598092, 107599365, uckl1b, 107602209.
CTP <=> CDP. CTP + H2O <=> CDP + Orthophosphate (R00569, EC 3.6.1.5). Catalysed by apyrase: 107551200, 107566185, 107567076, entpd1, entpd8, entpd3.
CDP <=> CMP. ATP + CMP <=> ADP + CDP (R00512, EC 2.7.4.14). Catalysed by UMP-CMP kinase: 107559368, cmpk1; UMP-CMP kinase 2, mitochondrial: 107553278, cmpk2.
CDP <=> CMP. CDP + H2O <=> CMP + Orthophosphate (R00514, EC 3.6.1.5). Catalysed by apyrase: 107551200, 107566185, 107567076, entpd1, entpd8, entpd3.
dCTP <=> dCMP. dCTP + H2O <=> dCMP + Diphosphate (R01668, EC 3.6.1.12). Catalysed by dCTP diphosphatase: dctpp1 (107600637).
UTP <=> UDP. UTP + H2O <=> UDP + Orthophosphate (R00159, EC 3.6.1.5). Catalysed by apyrase: 107551200, 107566185, 107567076, entpd1, entpd8, entpd3.
dUDP <=> dUMP. ATP + dUMP <=> ADP + dUDP (R02098, EC 2.7.4.9). Catalysed by dTMP kinase: 107552279, 107593168.
dUMP <=> dCMP. dCMP + H2O <=> dUMP + Ammonia (R01663, EC 3.5.4.12). Catalysed by dCMP deaminase: dctd (107550883), 107559633.
L-Lysine + Biotin <=> Biocytin. Biocytin + H2O <=> Biotin + L-Lysine (R01077, EC 3.5.1.12). Catalysed by biotinidase: btd (107559753).
D-Proline <=> 1-Pyrroline-2-carboxylate. D-Proline + Oxygen <=> 1-Pyrroline-2-carboxylate + Hydrogen peroxide (R02894, EC 1.4.3.3). Catalysed by D-amino-acid oxidase: 107597279, 107597330.
Cadaverine <=> 5-Aminopentanal. Cadaverine + H2O + Oxygen <=> 5-Aminopentanal + Ammonia + Hydrogen peroxide (R06740, EC 1.4.3.21). Catalysed by primary-amine oxidase: aoc2 (107582984).
(S)-2,3,4,5-Tetrahydropyridine-2-carboxylate <=> L-Pipecolate. L-Pipecolate + Oxygen <=> (S)-2,3,4,5-Tetrahydropyridine-2-carboxylate + Hydrogen peroxide (R02204, EC 1.5.3.7). Catalysed by sarcosine oxidase / L-pipecolate oxidase: 107585605.
D-Serine <=> Pyruvate. D-Serine <=> Pyruvate + Ammonia (R00221, EC 4.3.1.18). Catalysed by D-serine ammonia-lyase: 107556140.
L-Serine <=> Dehydroalanine. L-Serine <=> Dehydroalanine + H2O (R00590, EC 4.3.1.17). Catalysed by L-serine/L-threonine ammonia-lyase: 107564965, 107583668.
L-Serine <=> L-Cysteine. L-Serine + Hydrogen sulfide <=> L-Cysteine + H2O (R00891, EC 4.2.1.22). Catalysed by cystathionine beta-synthase: cbsb, cbsa.
L-Serine <=> 5,10-Methylenetetrahydromethanopterin. L-Serine + 5,6,7,8-Tetrahydromethanopterin <=> 5,10-Methylenetetrahydromethanopterin + Glycine + H2O (R09099, EC 2.1.2.1). Catalysed by glycine hydroxymethyltransferase: 107556725, 107558142, shmt1.
UDP-N-acetyl-alpha-D-glucosamine <=> Chitin. UDP-N-acetyl-alpha-D-glucosamine + Chitin <=> UDP + Chitin (R02335, EC 2.4.1.16). Catalysed by chitin synthase: 107553936, 107553937, chs1 (107565902), 107571073.
Chitin <=> N-Acetyl-D-glucosamine. Chitin + H2O <=> N-Acetyl-D-glucosamine + Chitin (R01206, EC 3.2.1.14). Catalysed by chitinase: ovgp1 (107552891), 107555079, chia.1 (107555175), 107558463, 107558555, 107558565, 107558655, 107560861, 107560877, 107563654.
N-Acetyl-D-glucosamine <=> N-Acetyl-D-mannosamine (R01207, EC 5.1.3.8). Catalysed by N-acylglucosamine 2-epimerase: renbp (107550931), 107570513.
Chitin <=> Chitobiose. Chitin + H2O <=> Chitobiose + Chitin (R02334, EC 3.2.1.14). Catalysed by chitinase: ovgp1, 107555079, chia.1, 107558463, 107558555, 107558565, 107558655, 107560861, 107560877, 107563654.
Chitobiose <=> N-Acetyl-D-glucosamine. Chitobiose + H2O <=> 2 N-Acetyl-D-glucosamine (R00022, EC 3.2.1.52). Catalysed by hexosaminidase: hexb, 107595259.
Uroporphyrinogen I <=> Coproporphyrinogen I. Uroporphyrinogen I <=> Coproporphyrinogen I + 4 CO2 (R04972, EC 4.1.1.37). Catalysed by uroporphyrinogen decarboxylase: urod, 107602521.
Heme <=> Biliverdin. Heme + 3 [Reduced NADPH---hemoprotein reductase] + 3 Oxygen <=> Biliverdin + CO + Fe2+ + 3 [Oxidized NADPH---hemoprotein reductase] + 3 H2O (R00311, EC 1.14.14.18). Catalysed by heme oxygenase 1: hmox1a (107559231), 107563361, 107568388; heme oxygenase 2: 107553648, hmox2a (107566667), 107601585.
Heme <=> Cytochrome c. Cytochrome c <=> Apocytochrome c + Heme (R02480, EC 4.4.1.17). Catalysed by cytochrome c heme-lyase: hccsb (107560652), 107578870, hccsa.1 (107594665).
Heme <=> Heme O. Heme + H2O + trans,trans-Farnesyl diphosphate <=> Heme O + Diphosphate (R07411, EC 2.5.1.141). Catalysed by heme o synthase: 107561837, cox10 (107597828).
Heme O <=> Heme A. Heme O + H2O + 2 Acceptor <=> Heme A + 2 Reduced acceptor (R07412, EC 1.17.99.9). Catalysed by heme a synthase: cox15 (107558207), 107582029.
L-Proline <=> Hydroxyproline. L-Proline + 2-Oxoglutarate + Oxygen <=> Hydroxyproline + Succinate + CO2 (R01252, EC 1.14.11.2). Catalysed by prolyl 4-hydroxylase: 107553883, 107557848, 107557860, p4ha1a (107560551), p4ha3 (107561385), 107562904, 107573423, 107575930, 107578822, p4ha1b (107583502), 107598048, 107600118, 107603224.
Hydroxyproline <=> L-1-Pyrroline-3-hydroxy-5-carboxylate. Hydroxyproline + NAD+ <=> L-1-Pyrroline-3-hydroxy-5-carboxylate + NADH + H+ (R03291, EC 1.5.1.2). Catalysed by pyrroline-5-carboxylate reductase: 107552109, pycr1b, pycr3, pycr1a, 107572052.
Hydroxyproline <=> L-1-Pyrroline-3-hydroxy-5-carboxylate. Hydroxyproline + NADP+ <=> L-1-Pyrroline-3-hydroxy-5-carboxylate + NADPH + H+ (R03293, EC 1.5.1.2). Catalysed by pyrroline-5-carboxylate reductase: 107552109, pycr1b, pycr3, pycr1a, 107572052.
Hydroxyproline <=> L-1-Pyrroline-3-hydroxy-5-carboxylate. Hydroxyproline + Quinone <=> L-1-Pyrroline-3-hydroxy-5-carboxylate + Hydroquinone (R03295, EC 1.5.5.3). Catalysed by hydroxyproline dehydrogenase: prodh2 (107562014).
alpha-D-Ribose 1-phosphate <=> D-Ribose 5-phosphate (R01057, EC 5.4.2.2, 5.4.2.7). Catalysed by phosphoglucomutase: 107556550, 107559363, 107591179, 107593886; phosphoglucomutase / phosphopentomutase: 107551595, 107591526.
UMP <=> UTP. UTP + H2O <=> UMP + Diphosphate (R00662, EC 3.6.1.9, 3.6.1.-). Catalysed by ectonucleotide pyrophosphatase/phosphodiesterase family member 1/3: enpp1, 107562320; putative bifunctional nucleoside triphosphate pyrophosphatase / methyltransferase: asmtl.
UMP <=> Uridine. UMP + H2O <=> Uridine + Orthophosphate (R00963, EC 3.1.3.5). Catalysed by 5'-nucleotidase: 107549276, 107549510, nt5c2l1, 107556379, 107565201, 107567439, 107568788, 107578431, 107585323, 107585516, nt5c1ab, 107588591, 107588705, nt5m, 107602759; 5'-nucleotidase: nt5e, 107562347.
UMP <=> Uridine. UTP + Uridine <=> UDP + UMP (R00967). Catalysed by uridine kinase: 107549113, uckl1a, 107560789, 107570870, uck1, 107585889, 107593786, 107593787, 107598092, 107599365, uckl1b, 107602209.
UMP <=> Uridine. GTP + Uridine <=> GDP + UMP (R00968, EC 2.7.1.48). Catalysed by uridine kinase: 107549113, uckl1a, 107560789, 107570870, uck1, 107585889, 107593786, 107593787, 107598092, 107599365, uckl1b, 107602209.
UMP <=> Uridine. ITP + Uridine <=> IDP + UMP (R00970). Catalysed by uridine kinase: 107549113, uckl1a, 107560789, 107570870, uck1, 107585889, 107593786, 107593787, 107598092, 107599365, uckl1b, 107602209.
UMP <=> Uridine. dGTP + Uridine <=> dGDP + UMP (R01880). Catalysed by uridine kinase: 107549113, uckl1a, 107560789, 107570870, uck1, 107585889, 107593786, 107593787, 107598092, 107599365, uckl1b, 107602209.
UMP <=> Uridine. dTTP + Uridine <=> dTDP + UMP (R02097). Catalysed by uridine kinase: 107549113, uckl1a, 107560789, 107570870, uck1, 107585889, 107593786, 107593787, 107598092, 107599365, uckl1b, 107602209.
UMP <=> Uridine. dCTP + Uridine <=> dCDP + UMP (R02327). Catalysed by uridine kinase: 107549113, uckl1a, 107560789, 107570870, uck1, 107585889, 107593786, 107593787, 107598092, 107599365, uckl1b, 107602209.
UMP <=> Uridine. dUTP + Uridine <=> dUDP + UMP (R02332). Catalysed by uridine kinase: 107549113, uckl1a, 107560789, 107570870, uck1, 107585889, 107593786, 107593787, 107598092, 107599365, uckl1b, 107602209.
Riboflavin <=> FMN. FMN + H2O <=> Riboflavin + Orthophosphate (R00548, EC 3.1.3.2). Catalysed by tartrate-resistant acid phosphatase type 5: 107551911, 107560649, acp5a (107581333), 107590283; low molecular weight phosphotyrosine protein phosphatase: acp1, 107598777; lysosomal acid phosphatase: acp2 (107554639), 107560092.
FAD <=> FMN. FAD + H2O <=> AMP + FMN (R00160, EC 3.6.1.9). Catalysed by ectonucleotide pyrophosphatase/phosphodiesterase family member 1/3: enpp1, 107562320.
Thiamin diphosphate <=> Thiamin monophosphate. Thiamin diphosphate + H2O <=> Thiamin monophosphate + Orthophosphate (R00615, EC 3.6.1.15). Catalysed by nucleoside-triphosphatase: 107557727.
Thiamin diphosphate <=> Thiamin triphosphate. Thiamin triphosphate + H2O <=> Thiamin diphosphate + Orthophosphate (R00618, EC 3.6.1.28). Catalysed by thiamine-triphosphatase: 107580794, 107581151.
Thiamin diphosphate <=> Thiamin triphosphate. Thiamin diphosphate + ADP <=> Thiamin triphosphate + AMP (R11319, EC 2.7.4.3). Catalysed by adenylate kinase: 107556371, 107556372, 107556415, ak7a, ak1, 107564491, ak7b, 107587432, 107590615, 107591174, ak5l, 107597952, 107598167, 107599844.
1-Phosphatidyl-D-myo-inositol <=> Inositol 1-phosphate. 1-Phosphatidyl-D-myo-inositol + H2O <=> Inositol 1-phosphate + 1,2-Diacyl-sn-glycerol (R03332, EC 3.1.4.11, 4.6.1.13). Catalysed by phosphatidylinositol phospholipase C, gamma-1: plcg1, 107562619; 1-phosphatidylinositol phosphodiesterase: 107589506, 107592133, 107592465; phosphatidylinositol phospholipase C, delta: 107555902, plcd3b, 107579600, 107581738, 107584946, plcd1b, 107586990, 107589883, 107591255, 107591554, 107594128, plcd4b, 107600964; phosphatidylinositol phospholipase C, beta: 107552868, 107552879, 107557900, 107557901, plcb2, 107564330, plcb1l, 107569311, 107583283, plcb1; phosphatidylinositol phospholipase C, gamma-2: plcg2, 107587040, 107587041; phosphatidylinositol phospholipase C, epsilon: plce1, 107598645; phosphatidylinositol phospholipase C, eta: plch1, 107564964, 107569148, plch2a, 107597244, 107602463.
Inositol 1-phosphate <=> myo-Inositol. Inositol 1-phosphate + H2O <=> myo-Inositol + Orthophosphate (R01185, EC 3.1.3.25). Catalysed by myo-inositol-1(or 4)-monophosphatase: impa2, 107586492, 107602533.
myo-Inositol + CDP-diacylglycerol <=> 1-Phosphatidyl-D-myo-inositol. CDP-diacylglycerol + myo-Inositol <=> CMP + 1-Phosphatidyl-D-myo-inositol (R01802, EC 2.7.8.11). Catalysed by CDP-diacylglycerol--inositol 3-phosphatidyltransferase: 107582865, 107590790.
1-Phosphatidyl-D-myo-inositol <=> 1-Phosphatidyl-1D-myo-inositol 3-phosphate. ATP + 1-Phosphatidyl-D-myo-inositol <=> ADP + 1-Phosphatidyl-1D-myo-inositol 3-phosphate (R03362, EC 2.7.1.137, 2.7.1.154). Catalysed by phosphatidylinositol 3-kinase: pik3c3 (107562280), 107588167; phosphatidylinositol-4-phosphate 3-kinase: 107553064, pik3c2b (107557598), pik3c2a (107562115), 107567881, pik3c2g (107599774).
1-Phosphatidyl-D-myo-inositol <=> 1-Phosphatidyl-1D-myo-inositol 3-phosphate. 1-Phosphatidyl-1D-myo-inositol 3-phosphate + H2O <=> 1-Phosphatidyl-D-myo-inositol + Orthophosphate (R03363, EC 3.1.3.64, 3.1.3.67). Catalysed by myotubularin: 107563032, 107593873; phosphatidylinositol-3,4,5-trisphosphate 3-phosphatase and dual-specificity protein phosphatase PTEN: 107553508, ptena (107583549), ptenb (107584135), 107594163.
1-Phosphatidyl-D-myo-inositol <=> 1-Phosphatidyl-1D-myo-inositol 4-phosphate. 1-Phosphatidyl-1D-myo-inositol 4-phosphate + H2O <=> 1-Phosphatidyl-D-myo-inositol + Orthophosphate (R11680, EC 3.1.3.-). Catalysed by phosphatidylinositol 4-phosphatase: 107565309, sacm1la (107584306), 107595621; phosphatidylinositol 4-phosphatase: inpp5f (107559313), inpp5f (107601800).
1-Phosphatidyl-1D-myo-inositol 4-phosphate <=> 1-Phosphatidyl-D-myo-inositol 4,5-bisphosphate. 1-Phosphatidyl-D-myo-inositol 4,5-bisphosphate + H2O <=> 1-Phosphatidyl-1D-myo-inositol 4-phosphate + Orthophosphate (R04404, EC 3.1.3.36). Catalysed by inositol polyphosphate 5-phosphatase INPP5B/F: 107550756, 107560181, 107578121, inpp5b (107598943); inositol polyphosphate 5-phosphatase INPP5E: 107552629, 107587653; synaptojanin: 107548820, 107555174.
1-Phosphatidyl-1D-myo-inositol 4-phosphate <=> 1-Phosphatidyl-1D-myo-inositol 3,4-bisphosphate. ATP + 1-Phosphatidyl-1D-myo-inositol 4-phosphate <=> ADP + 1-Phosphatidyl-1D-myo-inositol 3,4-bisphosphate (R05795, EC 2.7.1.154). Catalysed by phosphatidylinositol-4-phosphate 3-kinase: 107553064, pik3c2b, pik3c2a, 107567881, pik3c2g.
1-Phosphatidyl-1D-myo-inositol 3,4-bisphosphate <=> 1-Phosphatidyl-1D-myo-inositol 3-phosphate. 1-Phosphatidyl-1D-myo-inositol 3,4-bisphosphate + H2O <=> 1-Phosphatidyl-1D-myo-inositol 3-phosphate + Orthophosphate (R07299, EC 3.1.3.66). Catalysed by inositol polyphosphate-4-phosphatase: 107566790, 107596323, inpp4b, inpp4aa.
(GlcN)1 (Ino(acyl)-P)1 (Man)4 (EtN)1 (P)1 <=> (GlcN)1 (Ino(acyl)-P)1 (Man)4 (EtN)2 (P)2. Phosphatidylethanolamine + G00140 <=> 1,2-Diacyl-sn-glycerol + G00141 (R05923, EC 2.7.-.-). Catalysed by GPI ethanolamine phosphate transferase 3 subunit O: pigo, 107567449.
(GlcN)1 (Ino(acyl)-P)1 (Man)4 (EtN)2 (P)2 <=> (GlcN)1 (Ino(acyl)-P)1 (Man)4 (EtN)3 (P)3. Phosphatidylethanolamine + G00141 <=> 1,2-Diacyl-sn-glycerol + G00151 (R05924, EC 2.7.-.-). Catalysed by ethanolamine phosphate transferase 2 subunit G: 107556835, pigg.
Menaquinone <=> Menaquinol. Menaquinone + H+ + NADH <=> Menaquinol + NAD+ (R02964, EC 1.6.5.2). Catalysed by NAD(P)H dehydrogenase (quinone): 107555072, 107555073, 107571720, 107601065.
2-Polyprenyl-6-methoxyphenol <=> 2-Polyprenyl-6-methoxy-1,4-benzoquinone. 2-Polyprenyl-6-methoxyphenol + Oxygen <=> 2-Polyprenyl-6-methoxy-1,4-benzoquinone + H2O (R08773, EC 1.14.13.-). Catalysed by 4-hydroxy-3-polyprenylbenzoate 5-hydroxylase / 2-methoxy-6-polyprenylphenol 4-hydroxylase: 107559892.
2-Polyprenyl-6-methoxy-1,4-benzoquinone <=> 2-Polyprenyl-3-methyl-6-methoxy-1,4-benzoquinone. 2-Polyprenyl-6-methoxy-1,4-benzoquinone + S-Adenosyl-L-methionine <=> 2-Polyprenyl-3-methyl-6-methoxy-1,4-benzoquinone + S-Adenosyl-L-homocysteine (R08774). Catalysed by 2-methoxy-6-polyprenyl-1,4-benzoquinol methylase: 107561265.
2-Polyprenyl-3-methyl-6-methoxy-1,4-benzoquinone <=> 2-Polyprenyl-3-methyl-5-hydroxy-6-methoxy-1,4-benzoquinone. 2-Polyprenyl-3-methyl-6-methoxy-1,4-benzoquinone + Reduced acceptor + Oxygen <=> 2-Polyprenyl-3-methyl-5-hydroxy-6-methoxy-1,4-benzoquinone + Acceptor + H2O (R08775, EC 1.14.13.-). Catalysed by 3-demethoxyubiquinol 3-hydroxylase: coq7, 107583049.
L-Homocysteine <=> L-Methionine. S-Methyl-L-methionine + L-Homocysteine <=> 2 L-Methionine (R11063, EC 2.1.1.10). Catalysed by homocysteine S-methyltransferase: 107548664, 107590642.
UDP-glucose <=> D-Glucose 1-phosphate. UDP-glucose + H2O <=> UMP + D-Glucose 1-phosphate (R00287, EC 3.6.1.9). Catalysed by ectonucleotide pyrophosphatase/phosphodiesterase family member 1/3: enpp1, 107562320.
Sucrose <=> D-Glucose + D-Fructose. Sucrose + H2O <=> D-Fructose + D-Glucose (R00801, EC 3.2.1.20). Catalysed by maltase-glucoamylase: 107572113, si; lysosomal alpha-glucosidase: gaa (107559225), gaa2 (107565173), 107590719; neutral alpha-glucosidase C: ganc (107586882).
D-Glucose 1-phosphate <=> alpha-D-Glucose 1,6-bisphosphate. 3-Phospho-D-glyceroyl phosphate + D-Glucose 1-phosphate <=> 3-Phospho-D-glycerate + alpha-D-Glucose 1,6-bisphosphate (R01660, EC 2.7.1.106). Catalysed by glucose-1,6-bisphosphate synthase: pgm2l1 (107561306), 107569072.
alpha,alpha-Trehalose <=> D-Glucose. alpha,alpha-Trehalose + H2O <=> 2 D-Glucose (R00010, EC 3.2.1.28). Catalysed by alpha,alpha-trehalase: treh (107554977).
Cellobiose <=> D-Glucose. Cellobiose + H2O <=> 2 D-Glucose (R00306, EC 3.2.1.21). Catalysed by beta-glucosidase: gba3.
Cellodextrin <=> Cellobiose. Cellodextrin + (n-2) H2O <=> (n-2) D-Glucose + Cellobiose (R02887, EC 3.2.1.21). Catalysed by beta-glucosidase: gba3.
beta-D-Glucoside <=> D-Glucose. beta-D-Glucoside + H2O <=> D-Glucose + ROH (R03527, EC 3.2.1.21). Catalysed by beta-glucosidase: gba3.
UDP-glucuronate <=> D-Glucuronate. UDP-glucuronate + H2O <=> UDP + D-Glucuronate (R08615, EC 2.4.1.17). Catalysed by glucuronosyltransferase: 107548539, 107552046, 107555941, 107556030, 107556031, 107556441, ugt5d1, 107558044, 107558046, 107564400, 107572263, 107572565, 107581545, 107594390.
D-Glucuronolactone <=> D-Glucarate. D-Glucuronolactone + NAD+ + 2 H2O <=> D-Glucarate + NADH + H+ (R02957, EC 1.2.1.3). Catalysed by aldehyde dehydrogenase (NAD+): aldh2, aldh3a2b, 107583027, aldh3a2a, 107587226, 107597555; aldehyde dehydrogenase family 9 member A1: aldh9a1a.1, 107585917, aldh9a1b; aldehyde dehydrogenase family 7 member A1: aldh7a1.
L-Arabitol <=> L-Arabinose. L-Arabitol + NAD+ <=> L-Arabinose + NADH + H+ (R01758, EC 1.1.1.21). Catalysed by aldehyde reductase: akr1b1.2 (107587162).
L-Arabitol <=> L-Arabinose. L-Arabitol + NADP+ <=> L-Arabinose + NADPH + H+ (R01759, EC 1.1.1.21). Catalysed by aldehyde reductase: akr1b1.2.
(GlcNAc)3 (Man)3 (Asn)1 <=> (GlcNAc)3 (LFuc)1 (Man)3 (Asn)1. GDP-L-fucose + G00014 <=> GDP + G10770 (R09319, EC 2.4.1.68). Catalysed by glycoprotein 6-alpha-L-fucosyltransferase: 107548413, 107553275, fut8b, 107592788.
(Gal)1 (GlcNAc)3 (LFuc)1 (Man)3 (Asn)1 <=> (Gal)1 (GlcNAc)2 (LFuc)1 (Man)3 (Asn)1. G13057 + H2O <=> N-Acetyl-D-glucosamine + G13058 (R09323, EC 3.2.1.52). Catalysed by hexosaminidase: hexd (107552734), 107559252, 107582853, 107583589.
Indole-3-acetaldehyde <=> Indole-3-acetate. Indole-3-acetaldehyde + NAD+ + H2O <=> Indole-3-acetate + NADH + H+ (R02678, EC 1.2.1.3). Catalysed by aldehyde dehydrogenase (NAD+): aldh2, aldh3a2b, 107583027, aldh3a2a, 107587226, 107597555; aldehyde dehydrogenase family 9 member A1: aldh9a1a.1, 107585917, aldh9a1b; aldehyde dehydrogenase family 7 member A1: aldh7a1.
L-Tryptophan <=> Indolepyruvate. L-Tryptophan + H2O + Oxygen <=> Indolepyruvate + Ammonia + Hydrogen peroxide (R00677, EC 1.4.3.2). Catalysed by L-amino-acid oxidase: 107586302, 107601700.
3,4-Dihydroxyphenylacetaldehyde <=> 3,4-Dihydroxyphenylacetate. 3,4-Dihydroxyphenylacetaldehyde + NAD+ + H2O <=> 3,4-Dihydroxyphenylacetate + NADH + H+ (R03300, EC 1.2.1.5). Catalysed by aldehyde dehydrogenase (NAD(P)+): aldh3b1.
3,4-Dihydroxyphenylacetaldehyde <=> 3,4-Dihydroxyphenylacetate. 3,4-Dihydroxyphenylacetaldehyde + NADP+ + H2O <=> 3,4-Dihydroxyphenylacetate + NADPH + H+ (R03302, EC 1.2.1.5). Catalysed by aldehyde dehydrogenase (NAD(P)+): aldh3b1.
L-Formylkynurenine <=> Formylanthranilate. L-Formylkynurenine + H2O <=> Formylanthranilate + L-Alanine (R03936, EC 3.7.1.3). Catalysed by kynureninase: 107579099.
Formylanthranilate <=> Anthranilate. Formylanthranilate + H2O <=> Formate + Anthranilate (R00988, EC 3.5.1.9). Catalysed by arylformamidase: afmid.
Anthranilate <=> L-Kynurenine. L-Kynurenine + H2O <=> Anthranilate + L-Alanine (R00987, EC 3.7.1.3). Catalysed by kynureninase: 107579099.
L-Kynurenine <=> 4-(2-Aminophenyl)-2,4-dioxobutanoate. L-Kynurenine + 2-Oxoglutarate <=> 4-(2-Aminophenyl)-2,4-dioxobutanoate + L-Glutamate (R01956, EC 2.6.1.7). Catalysed by kynurenine---oxoglutarate transaminase / cysteine-S-conjugate beta-lyase / glutamine---phenylpyruvate transaminase: 107587404, ccbl2, kyat1; kynurenine/2-aminoadipate aminotransferase: aadat.
3-Hydroxyanthranilate <=> Cinnavalininate. 2 3-Hydroxyanthranilate + 4 Oxygen <=> Cinnavalininate + 2 Superoxide + 2 Hydrogen peroxide + 2 H+ (R02670, EC 1.11.1.6). Catalysed by catalase: cat, 107573156, 107577507.
Nicotinate D-ribonucleotide <=> Nicotinate. Nicotinate D-ribonucleotide + Diphosphate + ADP + Orthophosphate <=> Nicotinate + 5-Phospho-alpha-D-ribose 1-diphosphate + ATP + H2O + H+ (R01724, EC 6.3.4.21). Catalysed by nicotinate phosphoribosyltransferase: 107559074, naprt (107567025).
Nicotinamide <=> 1-Methylnicotinamide. S-Adenosyl-L-methionine + Nicotinamide + H+ <=> S-Adenosyl-L-homocysteine + 1-Methylnicotinamide (R01269, EC 2.1.1.1). Catalysed by nicotinamide N-methyltransferase: 107588841.
1-Methylnicotinamide <=> N1-Methyl-4-pyridone-5-carboxamide. 1-Methylnicotinamide + Oxygen + H2O <=> N1-Methyl-4-pyridone-5-carboxamide + Hydrogen peroxide + H+ (R04085, EC 1.2.3.1). Catalysed by aldehyde oxidase: aox6, aox5.
1-Methylnicotinamide <=> N1-Methyl-2-pyridone-5-carboxamide. 1-Methylnicotinamide + Oxygen + H2O <=> N1-Methyl-2-pyridone-5-carboxamide + Hydrogen peroxide + H+ (R08408, EC 1.2.3.1). Catalysed by aldehyde oxidase: aox6, aox5.
Nicotinate D-ribonucleotide <=> Deamino-NAD+. Deamino-NAD+ + H2O <=> AMP + Nicotinate D-ribonucleotide (R03004, EC 3.6.1.22, 3.6.1.9). Catalysed by ectonucleotide pyrophosphatase/phosphodiesterase family member 1/3: enpp1, 107562320; NAD+ diphosphatase: nudt12 (107575413).
Nicotinate D-ribonucleotide <=> Nicotinate D-ribonucleoside. Nicotinate D-ribonucleotide + H2O <=> Nicotinate D-ribonucleoside + Orthophosphate (R03346, EC 3.1.3.5). Catalysed by 5'-nucleotidase: 107549276, 107549510, nt5c2l1, 107556379, 107565201, 107567439, 107568788, 107578431, 107585323, 107585516, nt5c1ab, 107588591, 107588705, nt5m, 107602759; 5'-nucleotidase: nt5e, 107562347.
Nicotinate D-ribonucleoside <=> Nicotinate. Nicotinate D-ribonucleoside + Orthophosphate <=> Nicotinate + alpha-D-Ribose 1-phosphate + H+ (R02295, EC 2.4.2.1). Catalysed by purine-nucleoside phosphorylase: 107549813, 107552735, 107552818, 107556080, 107559547, pnp5a, 107570765, 107574318, 107577913, pnp6, pnp4b.
Nicotinate D-ribonucleotide <=> Nicotinate D-ribonucleoside. Nicotinate D-ribonucleotide + ADP <=> Nicotinate D-ribonucleoside + ATP (R03347, EC 2.7.1.173). Catalysed by nicotinamide/nicotinate riboside kinase: 107549391, 107552712, 107566367, 107574043, 107595359, 107595360, 107596250, nmrk1 (107601244).
NAD+ <=> Nicotinamide. NAD+ + H2O <=> Nicotinamide + ADP-ribose (R00102, EC 3.2.2.6). Catalysed by ADP-ribosyl cyclase 1: 107568972; NAD(+) hydrolase SARM1: sarm1 (107589705).
NAD+ <=> NADP+. ATP + NAD+ <=> ADP + NADP+ (R00104, EC 2.7.1.23). Catalysed by NAD+ kinase: 107548165, 107549573, 107551628, 107557499, nadkb (107591341), nadka (107594964).
NAD+ <=> Nicotinamide. NAD+ + Histone N6-acetyl-L-lysine + H2O <=> Nicotinamide + Histone-L-lysine + O-Acetyl-ADP-ribose + H+ (R10633, EC 2.3.1.286). Catalysed by NAD-dependent protein deacetylase sirtuin 1: 107562394, 107565065; NAD-dependent protein deacetylase sirtuin 2: sirt2 (107567264), 107598806; NAD-dependent protein deacetylase sirtuin 3: 107553976, 107561440, 107600351; NAD-dependent protein deacetylase/lipoamidase sirtuin 4: sirt4 (107568197), 107584486; NAD-dependent protein deacetylase sirtuin 5: 107579764, sirt5 (107581456); NAD-dependent protein deacetylase sirtuin 6: 107596265, 107600234; NAD-dependent protein deacetylase sirtuin 7: 107569249.
